indole-3-acetate biosynthesis IV (bacteria) in an organism or community that the file does not name
Subsystem of MAG9 (Sahak212/metabolic_models), a genome-scale metabolic model of an organism or community that the file does not name. It holds 7 reactions and 1 gene.

1. Acetamide amidohydrolase (rxn00231_c0), EC 3.5.1.4
   H2O + Acetamide -> NH3 + Acetate  (cytosol)
   Genes: contig_201_pilon_pilon_313825_315291

2. 2-phenylacetamide amidohydrolase (rxn01843_c0), EC 3.5.1.4
   H2O + H+ + 2-Phenylacetamide -> NH3 + PACT  (cytosol)
   Genes: contig_201_pilon_pilon_313825_315291

3. Indole-3-acetamide amidohydrolase (rxn02222_c0), EC 3.5.1.4
   H2O + Indole-3-acetamide -> NH3 + Indoleacetate  (cytosol)
   Genes: contig_201_pilon_pilon_313825_315291

4. 4-Guanidinobutanamide amidohydrolase (rxn02275_c0), EC 3.5.1.4
   H2O + 4-Guanidinobutanamide -> NH3 + 4-Guanidinobutanoate  (cytosol)
   Genes: contig_201_pilon_pilon_313825_315291

5. AMID5 (rxn03839_c0), EC 3.5.1.4
   H2O + Acrylamide -> NH3 + Acrylate  (cytosol)
   Genes: contig_201_pilon_pilon_313825_315291

6. Acylamide aminohydrolase (rxn03869_c0), EC 3.5.1.4
   H2O + Benzamide -> NH3 + Benzoate  (cytosol)
   Genes: contig_201_pilon_pilon_313825_315291

7. Monocarboxylic acid amide amidohydrolase (rxn06522_c0), EC 3.5.1.4
   H2O + Monocarboxylic acid amide -> NH3 + Carboxylic acid  (cytosol)
   Genes: contig_201_pilon_pilon_313825_315291